AGORA2 Enterococcus faecalis 7430416 3: Reactions with no subsystem
Organism: Enterococcus faecalis 7430416 3
11 reactions and 10 genes.

1. ATP synthase (four protons for one ATP) (ATPS4), EC 3.6.3.14
   ADP [cytosol] + 4 H+ [extracellular space] + phosphate [cytosol] => ATP [cytosol] + H2O [cytosol] + 3 H+ [cytosol]
   Genes: QA9_RS11770 and QA9_RS11765 and unknown gene and QA9_RS11785 and unknown gene and QA9_RS11775 and unknown gene and QA9_RS11780 and unknown gene
   MetaNetX MNXR81785

2. cytochrome oxidase bd (ubiquinol-8: 2 protons) (CYTBD), EC 1.10.3.14
   2 H+ [cytosol] + 0.5 O2 [cytosol] + Ubiquinol-8 [cytosol] => H2O [cytosol] + 2 H+ [extracellular space] + Ubiquinone-8 [cytosol]
   Genes: 1151207.3.1805_19.peg or 1151207.3.1806.peg
   MetaNetX MNXR55178

3. frdo (FRDO), EC 1.18.1.2
   Reduced ferredoxin + NADP+ => Oxidized ferredoxin + H+ + NADPH  (cytosol)

4. hydrogenase (ubiquinone-8: 2 protons) (HYD1), EC 1.12.99.6
   Hydrogen [cytosol] + 2 H+ [cytosol] + Ubiquinone-8 [cytosol] => 2 H+ [extracellular space] + Ubiquinol-8 [cytosol]
   Genes: unknown gene and QA9_RS10105 and unknown genes
   MetaNetX MNXR69266

5. NADH dehydrogenase (ubiquinone-8 ) (NADH5), EC 1.6.5.3
   H+ + NADH + Ubiquinone-8 => NAD+ + Ubiquinol-8  (cytosol)
   Genes: QA9_RS05175 or QA9_RS10075
   MetaNetX MNXR83430

6. cytochrome oxidase bd (menaquinol-8: 2 protons) (CYTBD2), EC 1.10.3.12
   2 H+ [cytosol] + Menaquinol 8 [cytosol] + 0.5 O2 [cytosol] => H2O [cytosol] + 2 H+ [extracellular space] + Menaquinone 8 [cytosol]
   Genes: 1151207.3.1805_19.peg or 1151207.3.1806.peg
   MetaNetX MNXR68616

7. NADH dehydrogenase (menaquinone-8 & 0 protons) (NADH10), EC 1.6.5.3
   H+ + Menaquinone 8 + NADH => Menaquinol 8 + NAD+  (cytosol)
   Genes: QA9_RS10075 or QA9_RS05175
   MetaNetX MNXR83428

8. Trimethylamine N-oxide reductase (menaquinol 8) (TMAOR1), EC 1.6.6.9
   H+ + Menaquinol 8 + Trimethylamine N-oxide => H2O + Menaquinone 8 + trimethylamine  (cytosol)
   MetaNetX MNXR26708

9. bio1
   0.0079397 10-Formyltetrahydrofolate + 0.0079397 2-Demethylmenaquinone 8 + 0.0079397 5-Methyltetrahydrofolate + 0.0079397 acyl carrier protein + 0.0018061 Peptidoglycan polymer (n subunits) + 0.0079397 Adenosylcobalamin + 0.0018061 Anteisoheptadecanoyllipoteichoic acid (n=24), linked, unsubstituted + 0.0018061 Anteisoheptadecanoyllipoteichoic acid (n=24), linked, N-acetyl-D-glucosamine + 0.0018061 Anteisoheptadecanoyllipoteichoic acid (n=24), linked, D-alanine substituted + 0.0018061 Anteisoheptadecanoyllipoteichoic acid (n=24), linked, glucose substituted + 0.26756 L-alanine + 0.0079397 S-Adenosyl-L-methionine + 0.1934 L-arginine + 0.14833 L-asparagine + 0.14833 L-aspartate + 41.2914 ATP + 0.0079397 calcium(2+) + 0.0079397 Chloride + 0.0085871 cardiolipin (tetraoctadecanoyl, n-C18:0) + 0.0085871 cardiolipin (14-methyl-hexadecanoyl, anteiso-C17) + 0.0085871 cardiolipin (15-methyl-hexadecanoyl, iso-C17) + 0.0079397 CoA + 0.0079397 Co2+ + 0.026124 CTP + 0.0079397 Cu2+ + 0.056954 L-cysteine + 0.016717 dATP + 0.010159 dCTP + 0.010159 dGTP + DNA replication + 0.016717 dTTP + 0.0079397 FAD + 0.0079397 Fe2+ + 0.0079397 Fe3+ + 0.261 L-glutamine + 0.261 L-glutamate + 0.40933 Glycine + 0.0018061 glycerol teichoic acid (n=45), linked, unsubstituted + 0.0018061 glycerol teichoic acid (n=45), linked, D-ala substituted + 0.0018061 glycerol teichoic acid (n=45), linked, glucose substituted + 0.0079397 Reduced glutathione + 0.042403 GTP + 41.257 H+ + 0.081948 L-histidine + 0.0018061 Isoheptadecanoyllipoteichoic acid (n=24), linked, unsubstituted + 0.0018061 Isoheptadecanoyllipoteichoic acid (n=24), linked, N-acetyl-D-glucosamine + 0.0018061 Isoheptadecanoyllipoteichoic acid (n=24), linked, D-alanine substituted + 0.0018061 Isoheptadecanoyllipoteichoic acid (n=24), linked, glucose substituted + 0.27043 L-isoleucine + 0.0079397 potassium + 0.34746 L-leucine + 0.3237 L-lysine + 0.1135 L-methionine + 0.0079397 magnesium + 0.0079397 Mn2+ + 0.0079397 Menaquinone 8 + 0.0079397 NAD+ + 0.0079397 NADP+ + 0.0085871 phosphatidylethanolamine (dioctadecanoyl, n-C18:0) + 0.0085871 Phosphatidylethanolamine (14-methyl-hexadecanoyl, anteiso-C17) + 0.0085871 Phosphatidylethanolamine (15-methyl-hexadecanoyl, iso-C17) + 0.0085871 Phosphatidylglycerol (dioctadecanoyl, n-C18:0) + 0.0085871 Phosphatidylglycerol (14-methyl-hexadecanoyl, anteiso-C17) + 0.0085871 Phosphatidylglycerol (15-methyl-hexadecanoyl, iso-C17) + 0.17619 L-phenylalanine + 0.0079397 Protoheme + 0.16103 L-proline + Protein biosynthesis + 0.0079397 Putrescine + 0.0079397 Pyridoxal 5-phosphate + 0.0079397 Ubiquinone-8 + 0.0079397 Riboflavin + RNA transcription + 0.21675 L-serine + 0.0079397 Siroheme + 0.0079397 sulfate + 0.0079397 Spermidine + 0.0018061 Stearoyllipoteichoic acid (n=24), linked, unsubstituted + 0.0018061 Stearoyllipoteichoic acid (n=24), linked, N-acetyl-D-glucosamine + 0.0018061 Stearoyllipoteichoic acid (n=24), linked, D-alanine substituted + 0.0018061 Stearoyllipoteichoic acid (n=24), linked, glucose substituted + 0.0018061 minor teichoic acid (acetylgalactosamine glucose phosphate, n=30) + 0.0079397 5,6,7,8-Tetrahydrofolate + 0.0079397 Thiamine diphosphate + 0.18684 L-threonine + 0.054496 L-tryptophan + 0.11104 L-tyrosine + 0.0018061 Undecaprenyl diphosphate + 0.028225 UTP + 0.30772 L-valine + 0.0079397 Zinc => 0.0072242 Peptidoglycan polymer (n-1 subunits) + 41.257 ADP + 0.0079397 apoprotein + Produced biomass + 0.0079397 Cobinamide + 0.0079397 5,6-Dimethylbenzimidazole + 45.354 H2O + 41.2491 phosphate + 0.1849 Diphosphate  (cytosol)

10. NADH dehydrogenase (demethylmenaquinone-8 & 0 protons) (NADH9), EC 1.6.5.3
   2-Demethylmenaquinone 8 + H+ + NADH => 2-Demethylmenaquinol 8 + NAD+  (cytosol)
   Genes: QA9_RS10075 or QA9_RS05175
   MetaNetX MNXR26765

11. Trimethylamine N-oxide reductase (demethylmenaquinol 8) (TMAOR2), EC 1.6.6.9
   2-Demethylmenaquinol 8 + H+ + Trimethylamine N-oxide => 2-Demethylmenaquinone 8 + H2O + trimethylamine  (cytosol)
   MetaNetX MNXR26771